Amino Acid Metabolism in an organism or community that the file does not name
Subsystem of 100 (emmaatlls/git_repository_emma), a genome-scale metabolic model of an organism or community that the file does not name. It holds 26 reactions and 6 genes.
The model file names no subsystems; reactions are grouped by the subsystem or pathway that their identifiers have in BiGG, VMH, KEGG or MetaCyc, so a group may be only a fragment of its pathway.

1. O3-Acetyl-L-serine acetate-lyase (adding hydrogen sulfide) (ACSERHS)
   O-Acetyl-L-serine + Reduced thioredoxin + Thiosulfate → Acetate + L-Cysteine + Sulfite + Oxidized thioredoxin + H+  (cytosol)
   Genes: DNMBOK_04101

2. Gly-Cys aminopeptidase (GLYCYSAP)
   Gly-Cys + H2O ⇌ L-Cysteine + Glycine + H+  (cytosol)
   Genes: DNMBOK_00196

3. Aminopeptidase (AMPEP1)
   Gly asn L + H2O ⇌ L-Asparagine + Glycine  (cytosol)
   Genes: DNMBOK_00196

4. Aminopeptidase (AMPEP10)
   Gly asp L + H2O ⇌ L-Aspartate + Glycine  (cytosol)
   Genes: DNMBOK_00196

5. Aminopeptidase (AMPEP13)
   Ala L asp L + H2O ⇌ L-Alanine + L-Aspartate  (cytosol)
   Genes: DNMBOK_00196

6. L-alanine dehydrogenase (ALAD_L), EC 1.4.1.1
   L-Alanine + H2O + NAD+ → H+ + NADH + Ammonium + Pyruvate  (cytosol)
   Genes: DNMBOK_03028 or DNMBOK_04587

7. Aminopeptidase (AMPEP12)
   Ala-Gln + H2O ⇌ L-Alanine + L-Glutamine  (cytosol)
   Genes: DNMBOK_00196

8. Aminopeptidase (AMPEP14)
   H2O + H+ + Met L ala L C8H16N2O3S ⇌ L-Alanine + L-Methionine  (cytosol)
   Genes: DNMBOK_00196

9. Aminopeptidase (AMPEP2)
   Ala-L-Thr-L + H2O ⇌ L-Alanine + L-Threonine  (cytosol)
   Genes: DNMBOK_00196

10. Aminopeptidase (AMPEP4)
   L-alanylglycine + H2O ⇌ L-Alanine + Glycine  (cytosol)
   Genes: DNMBOK_00196

11. Aminopeptidase (AMPEP5)
   Ala L glu L + H2O ⇌ L-Alanine + L-Glutamate  (cytosol)
   Genes: DNMBOK_00196

12. Aminopeptidase (AMPEP6)
   Ala-Leu + H2O ⇌ L-Alanine + L-Leucine  (cytosol)
   Genes: DNMBOK_00196

13. Aminopeptidase (AMPEP7)
   Ala-His + H2O ⇌ L-Alanine + L-Histidine  (cytosol)
   Genes: DNMBOK_00196

14. Gly-Leu aminopeptidase (GLYLEUAP)
   Gly-Leu + H2O ⇌ Glycine + L-Leucine + H+  (cytosol)
   Genes: DNMBOK_00196

15. Aminopeptidase (AMPEP3)
   Gly-Gln + H2O ⇌ L-Glutamine + Glycine  (cytosol)
   Genes: DNMBOK_00196

16. Carbamoyl-phosphate synthase (glutamine-hydrolysing) (CBPS_1)
   2 ATP + L-Glutamine + H2O + Bicarbonate → 2 ADP + Carbamoyl phosphate + L-Glutamate + 2 H+ + Phosphate  (cytosol)
   Genes: DNMBOK_04683

17. Aminopeptidase (AMPEP8)
   Gly glu L + H2O ⇌ L-Glutamate + Glycine  (cytosol)
   Genes: DNMBOK_00196

18. Aminopeptidase (AMPEP9)
   Gly-Met + H2O ⇌ Glycine + L-Methionine  (cytosol)
   Genes: DNMBOK_00196

19. Gly-Phe aminopeptidase (GLYPHEAP)
   Gly-Phe + H2O ⇌ Glycine + L-Phenylalanine + H+  (cytosol)
   Genes: DNMBOK_00196

20. Gly-Try aminopeptidase (GLYTYRAP)
   Gly-Tyr + H2O ⇌ Glycine + L-Tyrosine + H+  (cytosol)
   Genes: DNMBOK_00196

21. Argininosuccinate synthase, reversible (ARGSS2)
   L-Aspartate + ATP + L-Citrulline → AMP + N(omega)-(L-Arginino)succinate + Diphosphate + H+  (cytosol)
   Genes: DNMBOK_02414

22. Aminopeptidase (AMPEP11)
   Gly pro L C7H12N2O3 + H2O → Glycine + H+ + L-Proline  (cytosol)
   Genes: DNMBOK_00196

23. Aminopeptidase (AMPEP16)
   H2O + Lysine-glutamine-glycine tripeptide → L-Glutamate + Glycine + L-Lysine  (cytosol)
   Genes: DNMBOK_00196

24. Aminopeptidase (AMPEP17)
   Glycine-glycine-glutamine tripeptide + H2O → L-Glutamine + 2 Glycine  (cytosol)
   Genes: DNMBOK_00196

25. Aminopeptidase (AMPEP18)
   H2O + Serine-glutamine-glycine tripeptide → L-Glutamate + Glycine + L-Serine  (cytosol)
   Genes: DNMBOK_00196

26. 5-methyltetrahydropteroyltriglutamate methyltransferase (MHPGLUT2)
   S-Adenosyl-L-homocysteine + H+ + 5 Methyltetrahydropteroyltri L glutamate C25H36N8O12 ⇌ S-Adenosyl-L-methionine + Tetrahydropteroyltri L glutamate C24H34N8O12  (cytosol)

Genes: DNMBOK_04101, DNMBOK_03028, DNMBOK_04587, DNMBOK_00196, DNMBOK_02414, DNMBOK_04683